MAG1 (Sahak212/metabolic_models), a genome-scale metabolic model of an organism or community that the file does not name: subsystems with one or two reactions (part 4 of 4)

ADP-L-glycero-beta-D-manno-heptose biosynthesis
- ADP-D-glycero-D-manno-heptose <-> ADP-L-glycero-D-manno-heptose in the cytosol. ADP-D-glycero-D-manno-heptose 6-epimerase (EC 5.1.3.20), encoded by gnl_Prokka_MAG1_2_57039_57947.

formaldehyde oxidation III (mycothiol-dependent)
- NAD + Formaldehyde + Mycothiol <-> H+ + NADH + S-Formylmycothiol in the cytosol. formaldehyde:NAD+ oxidoreductase (mycothiol-formylating) (EC 1.1.1.306, 1.2.1.66), encoded by gnl_Prokka_MAG1_2_1454231_1453176.
- NAD + (1S,2R,3R,4S,5S,6R)-2,3,4,5,6-pentahydroxycyclohexyl 2-{[N-acetyl-S-(hydroxymethyl)-L-cysteinyl]amino}-2-deoxy-alpha-D-glucopyranoside <-> H+ + NADH + S-Formylmycothiol in the cytosol. S-(hydroxymethyl)mycothiol:NAD+ oxidoreductase (EC 1.1.1.306, 1.2.1.66), encoded by gnl_Prokka_MAG1_2_1454231_1453176.

formaldehyde oxidation V (bacillithiol-dependent)
- NAD + Formaldehyde + Mycothiol <-> H+ + NADH + S-Formylmycothiol in the cytosol. formaldehyde:NAD+ oxidoreductase (mycothiol-formylating) (EC 1.1.1.306, 1.2.1.66), encoded by gnl_Prokka_MAG1_2_1454231_1453176.
- NAD + (1S,2R,3R,4S,5S,6R)-2,3,4,5,6-pentahydroxycyclohexyl 2-{[N-acetyl-S-(hydroxymethyl)-L-cysteinyl]amino}-2-deoxy-alpha-D-glucopyranoside <-> H+ + NADH + S-Formylmycothiol in the cytosol. S-(hydroxymethyl)mycothiol:NAD+ oxidoreductase (EC 1.1.1.306, 1.2.1.66), encoded by gnl_Prokka_MAG1_2_1454231_1453176.

pentose phosphate pathway (oxidative branch) II
- D-Ribulose5-phosphate + Formaldehyde <-> D-arabino-6-Phospho-hex-3-ulose in the cytosol. D-arabino-hex-3-ulose-6-phosphate formaldehyde-lyase (D-ribulose-5-phosphate-forming) (EC 4.1.2.43), encoded by gnl_Prokka_MAG1_2_1696767_1697945.

sulfoacetaldehyde degradation I
- Phosphate + Sulfoacetaldehyde -> Sulfite + Acetylphosphate in the cytosol. acetyl-phosphate:sulfite S-acetyltransferase (acyl-phosphate hydrolysing, 2-oxoethyl-forming) (EC 2.3.3.15, 4.4.1.12), encoded by gnl_Prokka_MAG1_2_2293949_2292282.

sulfolactate degradation II
- H+ + 3-Sulfopyruvate -> CO2 + Sulfoacetaldehyde in the cytosol. sulfopyruvate carboxy-lyase (EC 4.1.1.79), no gene assigned.
- Phosphate + Sulfoacetaldehyde -> Sulfite + Acetylphosphate in the cytosol. acetyl-phosphate:sulfite S-acetyltransferase (acyl-phosphate hydrolysing, 2-oxoethyl-forming) (EC 2.3.3.15, 4.4.1.12), encoded by gnl_Prokka_MAG1_2_2293949_2292282.

taurine degradation I
- Pyruvate + Taurine <-> L-Alanine + Sulfoacetaldehyde in the cytosol. taurine:pyruvate aminotransferase (EC 2.6.1.77), encoded by gnl_Prokka_MAG1_2_1325593_1324469.

vanillin and vanillate degradation I
- H2O + NAD + Vanillin -> 2 H+ + NADH + Vanillate in the cytosol. vanillin:NAD oxidoreductase (EC 1.2.1.67), encoded by gnl_Prokka_MAG1_2_1930216_1931697.
- H2O + NAD + Protocatechualdehyde <-> H+ + NADH + Protocatechuate in the cytosol. Vanillin: NAD oxidoreductase (34dhbald) (EC 1.2.1.67), encoded by gnl_Prokka_MAG1_2_1930216_1931697.

vanillin and vanillate degradation II
- H2O + NAD + Vanillin -> 2 H+ + NADH + Vanillate in the cytosol. vanillin:NAD oxidoreductase (EC 1.2.1.67), encoded by gnl_Prokka_MAG1_2_1930216_1931697.
- H2O + NAD + Protocatechualdehyde <-> H+ + NADH + Protocatechuate in the cytosol. Vanillin: NAD oxidoreductase (34dhbald) (EC 1.2.1.67), encoded by gnl_Prokka_MAG1_2_1930216_1931697.

pinoresinol degradation
- H2O + NAD + Vanillin -> 2 H+ + NADH + Vanillate in the cytosol. vanillin:NAD oxidoreductase (EC 1.2.1.67), encoded by gnl_Prokka_MAG1_2_1930216_1931697.
- H2O + NAD + Protocatechualdehyde <-> H+ + NADH + Protocatechuate in the cytosol. Vanillin: NAD oxidoreductase (34dhbald) (EC 1.2.1.67), encoded by gnl_Prokka_MAG1_2_1930216_1931697.

4-coumarate degradation (aerobic)
- H2O + NAD + Vanillin -> 2 H+ + NADH + Vanillate in the cytosol. vanillin:NAD oxidoreductase (EC 1.2.1.67), encoded by gnl_Prokka_MAG1_2_1930216_1931697.
- H2O + NAD + Protocatechualdehyde <-> H+ + NADH + Protocatechuate in the cytosol. Vanillin: NAD oxidoreductase (34dhbald) (EC 1.2.1.67), encoded by gnl_Prokka_MAG1_2_1930216_1931697.

trans-caffeate degradation (aerobic)
- H2O + NAD + Vanillin -> 2 H+ + NADH + Vanillate in the cytosol. vanillin:NAD oxidoreductase (EC 1.2.1.67), encoded by gnl_Prokka_MAG1_2_1930216_1931697.
- H2O + NAD + Protocatechualdehyde <-> H+ + NADH + Protocatechuate in the cytosol. Vanillin: NAD oxidoreductase (34dhbald) (EC 1.2.1.67), encoded by gnl_Prokka_MAG1_2_1930216_1931697.

dibenzothiophene desulfurization
- 2 H+ + NADH + FMN -> NAD + FMNH2 in the cytosol. FMNH2:NAD+ oxidoreductase (EC 1.5.1.39), encoded by gnl_Prokka_MAG1_2_713601_714209 or gnl_Prokka_MAG1_2_1518124_1517564.

two-component alkanesulfonate monooxygenase
- 2 H+ + NADPH + FMN -> NADP + FMNH2 in the cytosol. FMNH2:NADP+ oxidoreductase (EC 1.5.1.39), encoded by gnl_Prokka_MAG1_2_713601_714209.

selenate reduction
- 2 GSH + APS -> H+ + Oxidized glutathione + AMP + Sulfite in the cytosol. AMP,sulfite:glutathione-disulfide oxidoreductase (adenosine-5'-phosphosulfate-forming) (EC 1.8.4.9), encoded by gnl_Prokka_MAG1_2_2410621_2411943 or gnl_Prokka_MAG1_2_137724_136381.

assimilatory sulfate reduction II
- 2 GSH + APS -> H+ + Oxidized glutathione + AMP + Sulfite in the cytosol. AMP,sulfite:glutathione-disulfide oxidoreductase (adenosine-5'-phosphosulfate-forming) (EC 1.8.4.9), encoded by gnl_Prokka_MAG1_2_2410621_2411943 or gnl_Prokka_MAG1_2_137724_136381.

coenzyme M biosynthesis I
- H+ + 3-Sulfopyruvate -> CO2 + Sulfoacetaldehyde in the cytosol. sulfopyruvate carboxy-lyase (EC 4.1.1.79), no gene assigned.

aminopropanol phosphate biosynthesis I
- H+ + L-Threonine phosphate -> CO2 + (R)-1-Aminopropan-2-yl phosphate in the cytosol. L-threonine-O-3-phosphate carboxy-lyase (EC 4.1.1.81), encoded by gnl_Prokka_MAG1_2_2023673_2024653.

L-ascorbate degradation I (bacterial, anaerobic)
- H+ + 3-keto-L-gulonate-6-phosphate -> CO2 + L-Xylulose 5-phosphate in the cytosol. 3-dehydro-L-gulonate-6-phosphate carboxy-lyase (EC 4.1.1.85), encoded by gnl_Prokka_MAG1_2_40573_41814.

L-ascorbate degradation II (bacterial, aerobic)
- H+ + 3-keto-L-gulonate-6-phosphate -> CO2 + L-Xylulose 5-phosphate in the cytosol. 3-dehydro-L-gulonate-6-phosphate carboxy-lyase (EC 4.1.1.85), encoded by gnl_Prokka_MAG1_2_40573_41814.

glycine betaine biosynthesis IV (from glycine)
- H+ + BET + S-Adenosyl-homocysteine -> S-Adenosyl-L-methionine + Dimethylglycine in the cytosol. S-adenosyl-L-methionine:N,N-dimethylglycine N-methyltransferase (EC 2.1.1.161), encoded by gnl_Prokka_MAG1_2_848212_847595.

PWY1ZNC-1
- 3-phosphoadenylylsulfate + trdrd -> H+ + Adenosine 3-5-bisphosphate + Sulfite + trdox in the cytosol. adenosine 3',5'-bisphosphate,sulfite:oxidized-thioredoxin oxidoreductase (3'-phosphoadenosine-5'-phosphosulfate -forming) (EC 1.8.4.8), encoded by gnl_Prokka_MAG1_2_2410594_2412192.
- 3-phosphoadenylylsulfate + glutaredoxin (reduced) -> H+ + Adenosine 3-5-bisphosphate + Sulfite + glutaredoxin (oxidized) in the cytosol. phosphoadenylyl-sulfate reductase (glutaredoxin) (EC 1.8.4.8), encoded by gnl_Prokka_MAG1_2_2410594_2412192.

SO4ASSIM-PWY2
- 3-phosphoadenylylsulfate + trdrd -> H+ + Adenosine 3-5-bisphosphate + Sulfite + trdox in the cytosol. adenosine 3',5'-bisphosphate,sulfite:oxidized-thioredoxin oxidoreductase (3'-phosphoadenosine-5'-phosphosulfate -forming) (EC 1.8.4.8), encoded by gnl_Prokka_MAG1_2_2410594_2412192.
- 3-phosphoadenylylsulfate + glutaredoxin (reduced) -> H+ + Adenosine 3-5-bisphosphate + Sulfite + glutaredoxin (oxidized) in the cytosol. phosphoadenylyl-sulfate reductase (glutaredoxin) (EC 1.8.4.8), encoded by gnl_Prokka_MAG1_2_2410594_2412192.

assimilatory sulfate reduction III
- APS + trdrd -> H+ + AMP + Sulfite + trdox in the cytosol. AMP,sulfite:thioredoxin-disulfide oxidoreductase(adenosine-5'-phosphosulfate-forming) (EC 1.8.4.10), encoded by gnl_Prokka_MAG1_2_137694_136381.

candicidin biosynthesis
- Acetyl-CoA + carboxybiotin -> Malonyl-CoA + BIOT in the cytosol. Acetyl-CoA carbon-dioxide ligase (EC 2.1.3.15), encoded by gnl_Prokka_MAG1_2_508560_507109.
- Acetyl-CoA + Carboxybiotin-carboxyl-carrier protein -> Malonyl-CoA + Holo-[carboxylase] in the cytosol. Acetyl-CoA:carbon-dioxide ligase (ADP-forming) (EC 2.1.3.15), encoded by gnl_Prokka_MAG1_2_508560_507109.

mycobactin biosynthesis
- Malonyl-CoA + ACP -> CoA + Malonyl-acyl-carrierprotein- in the cytosol. Malonyl-CoA:[acyl-carrier-protein] S-malonyltransferase (EC 2.3.1.39), no gene assigned.

fatty acid biosynthesis (plant mitochondria)
- Malonyl-CoA + ACP -> CoA + Malonyl-acyl-carrierprotein- in the cytosol. Malonyl-CoA:[acyl-carrier-protein] S-malonyltransferase (EC 2.3.1.39), no gene assigned.

mupirocin biosynthesis
- Malonyl-CoA + ACP -> CoA + Malonyl-acyl-carrierprotein- in the cytosol. Malonyl-CoA:[acyl-carrier-protein] S-malonyltransferase (EC 2.3.1.39), no gene assigned.

bryostatin biosynthesis
- Malonyl-CoA + ACP -> CoA + Malonyl-acyl-carrierprotein- in the cytosol. Malonyl-CoA:[acyl-carrier-protein] S-malonyltransferase (EC 2.3.1.39), no gene assigned.

pederin biosynthesis
- Malonyl-CoA + ACP -> CoA + Malonyl-acyl-carrierprotein- in the cytosol. Malonyl-CoA:[acyl-carrier-protein] S-malonyltransferase (EC 2.3.1.39), no gene assigned.

PWY-8438
- Malonyl-CoA + ACP -> CoA + Malonyl-acyl-carrierprotein- in the cytosol. Malonyl-CoA:[acyl-carrier-protein] S-malonyltransferase (EC 2.3.1.39), no gene assigned.

vitamin K-epoxide cycle
- H+ + NADH + Menaquinone 7 -> NAD + mql7 in the cytosol. quinone reductase (EC 7.1.1.2, 1.6.5.3), encoded by gnl_Prokka_MAG1_2_698005_696332 and gnl_Prokka_MAG1_2_1081963_1080737 and gnl_Prokka_MAG1_2_1953057_1952374.
- H+ + NADH + 2-Demethylmenaquinone 8 -> NAD + 2-Demethylmenaquinol 8 in the cytosol. quinone reductase (EC 7.1.1.2, 1.6.5.3), encoded by gnl_Prokka_MAG1_2_698005_696332 and gnl_Prokka_MAG1_2_1081963_1080737 and gnl_Prokka_MAG1_2_1953057_1952374.

MQL6-NADH-OXIDO
- H+ + NADH + Menaquinone 7 -> NAD + mql7 in the cytosol. quinone reductase (EC 7.1.1.2, 1.6.5.3), encoded by gnl_Prokka_MAG1_2_698005_696332 and gnl_Prokka_MAG1_2_1081963_1080737 and gnl_Prokka_MAG1_2_1953057_1952374.
- H+ + NADH + 2-Demethylmenaquinone 8 -> NAD + 2-Demethylmenaquinol 8 in the cytosol. quinone reductase (EC 7.1.1.2, 1.6.5.3), encoded by gnl_Prokka_MAG1_2_698005_696332 and gnl_Prokka_MAG1_2_1081963_1080737 and gnl_Prokka_MAG1_2_1953057_1952374.

hydrogen oxidation II (aerobic, NAD)
- NAD + H2 <-> H+ + NADH in the cytosol. Hydrogen:NAD+ oxidoreductase (EC 1.12.1.2), encoded by gnl_Prokka_MAG1_2_1565140_1563776 and gnl_Prokka_MAG1_2_1563100_1562327 and gnl_Prokka_MAG1_2_1265429_1264353.

hydrogen production II
- NAD + H2 <-> H+ + NADH in the cytosol. Hydrogen:NAD+ oxidoreductase (EC 1.12.1.2), encoded by gnl_Prokka_MAG1_2_1565140_1563776 and gnl_Prokka_MAG1_2_1563100_1562327 and gnl_Prokka_MAG1_2_1265429_1264353.

photosynthesis light reactions
- H+ + NADP + 2 Reducedferredoxin -> NADPH + 2 Oxidizedferredoxin in the cytosol. Ferredoxin:NADP+ oxidoreductase (EC 1.18.1.2, 1.6.7.1), encoded by gnl_Prokka_MAG1_2_311707_313038 and gnl_Prokka_MAG1_2_310863_311666.

NADPH to cytochrome c oxidase via plastocyanin
- H+ + NADP + 2 Reducedferredoxin -> NADPH + 2 Oxidizedferredoxin in the cytosol. Ferredoxin:NADP+ oxidoreductase (EC 1.18.1.2, 1.6.7.1), encoded by gnl_Prokka_MAG1_2_311707_313038 and gnl_Prokka_MAG1_2_310863_311666.

reductive monocarboxylic acid cycle
- H+ + CO2 + Acetyl-CoA + 2 Reducedferredoxin <-> Pyruvate + CoA + 2 Oxidizedferredoxin in the cytosol. pyruvate ferredoxin oxidoreductase (EC 1.2.7.1), encoded by (gnl_Prokka_MAG1_2_1409650_1408541 or gnl_Prokka_MAG1_2_2387654_2388802) and (gnl_Prokka_MAG1_2_2388152_2389720 or gnl_Prokka_MAG1_2_1409973_1409647) and gnl_Prokka_MAG1_2_1408545_1408021 and gnl_Prokka_MAG1_2_596590_597669.

pyruvate fermentation to ethanol III
- H+ + CO2 + Acetyl-CoA + 2 Reducedferredoxin <-> Pyruvate + CoA + 2 Oxidizedferredoxin in the cytosol. pyruvate ferredoxin oxidoreductase (EC 1.2.7.1), encoded by (gnl_Prokka_MAG1_2_1409650_1408541 or gnl_Prokka_MAG1_2_2387654_2388802) and (gnl_Prokka_MAG1_2_2388152_2389720 or gnl_Prokka_MAG1_2_1409973_1409647) and gnl_Prokka_MAG1_2_1408545_1408021 and gnl_Prokka_MAG1_2_596590_597669.

PWY-8275
- H+ + CO2 + Acetyl-CoA + 2 Reducedferredoxin <-> Pyruvate + CoA + 2 Oxidizedferredoxin in the cytosol. pyruvate ferredoxin oxidoreductase (EC 1.2.7.1), encoded by (gnl_Prokka_MAG1_2_1409650_1408541 or gnl_Prokka_MAG1_2_2387654_2388802) and (gnl_Prokka_MAG1_2_2388152_2389720 or gnl_Prokka_MAG1_2_1409973_1409647) and gnl_Prokka_MAG1_2_1408545_1408021 and gnl_Prokka_MAG1_2_596590_597669.

lactate fermentation to acetate, CO2 and hydrogen (Desulfovibrionales)
- H+ + CO2 + Acetyl-CoA + 2 Reducedferredoxin <-> Pyruvate + CoA + 2 Oxidizedferredoxin in the cytosol. pyruvate ferredoxin oxidoreductase (EC 1.2.7.1), encoded by (gnl_Prokka_MAG1_2_1409650_1408541 or gnl_Prokka_MAG1_2_2387654_2388802) and (gnl_Prokka_MAG1_2_2388152_2389720 or gnl_Prokka_MAG1_2_1409973_1409647) and gnl_Prokka_MAG1_2_1408545_1408021 and gnl_Prokka_MAG1_2_596590_597669.

PYR-ACCOA-FROX
- H+ + CO2 + Acetyl-CoA + 2 Reducedferredoxin <-> Pyruvate + CoA + 2 Oxidizedferredoxin in the cytosol. pyruvate ferredoxin oxidoreductase (EC 1.2.7.1), encoded by (gnl_Prokka_MAG1_2_1409650_1408541 or gnl_Prokka_MAG1_2_2387654_2388802) and (gnl_Prokka_MAG1_2_2388152_2389720 or gnl_Prokka_MAG1_2_1409973_1409647) and gnl_Prokka_MAG1_2_1408545_1408021 and gnl_Prokka_MAG1_2_596590_597669.

acyl carrier protein activation
- CoA + apo-ACP <-> H+ + Adenosine 3-5-bisphosphate + ACP in the cytosol. CoA:apo-[acyl-carrier-protein] pantetheinephosphotransferase (EC 2.7.8.7), encoded by gnl_Prokka_MAG1_2_2262820_2262458.

acyl carrier protein metabolism
- CoA + apo-ACP <-> H+ + Adenosine 3-5-bisphosphate + ACP in the cytosol. CoA:apo-[acyl-carrier-protein] pantetheinephosphotransferase (EC 2.7.8.7), encoded by gnl_Prokka_MAG1_2_2262820_2262458.

petrobactin biosynthesis
- CoA + apo-ACP <-> H+ + Adenosine 3-5-bisphosphate + ACP in the cytosol. CoA:apo-[acyl-carrier-protein] pantetheinephosphotransferase (EC 2.7.8.7), encoded by gnl_Prokka_MAG1_2_2262820_2262458.

D-myo-inositol (1,4,5)-trisphosphate biosynthesis
- L-Inositol + CDP-diacylglycerol -> H+ + CMP + 1-Phosphatidyl-myo-inositol in the cytosol. CDPdiacylglycerol:myo-inositol 3-phosphatidyltransferase (EC 2.7.8.11), encoded by gnl_Prokka_MAG1_2_706581_705982.
- H2O + Phosphatidylinositol-4,5-bisphosphate -> Ins(1,4,5)P3 + 1,2-Diacyl-sn-glycerol in the cytosol. 1-Phosphatidyl-1D-myo-inositol-4,5-bisphosphate inositoltrisphosphohydrolase (EC 3.1.4.11), encoded by gnl_Prokka_MAG1_2_741640_740552.

3-phosphoinositide biosynthesis
- L-Inositol + CDP-diacylglycerol -> H+ + CMP + 1-Phosphatidyl-myo-inositol in the cytosol. CDPdiacylglycerol:myo-inositol 3-phosphatidyltransferase (EC 2.7.8.11), encoded by gnl_Prokka_MAG1_2_706581_705982.

phosphatidylinositol biosynthesis II (eukaryotes)
- L-Inositol + CDP-diacylglycerol -> H+ + CMP + 1-Phosphatidyl-myo-inositol in the cytosol. CDPdiacylglycerol:myo-inositol 3-phosphatidyltransferase (EC 2.7.8.11), encoded by gnl_Prokka_MAG1_2_706581_705982.

NADH to cytochrome bo oxidase electron transfer II
- H+ + NADH + Q -> NAD + QH2 in the cytosol. NADH:ubiquinone oxidoreductase (EC 7.1.1.2, 1.6.5.3), encoded by gnl_Prokka_MAG1_2_698005_696332 and gnl_Prokka_MAG1_2_1081963_1080737 and gnl_Prokka_MAG1_2_1953057_1952374 and gnl_Prokka_MAG1_2_1082178_1081801.

NADH to cytochrome bd oxidase electron transfer II
- H+ + NADH + Q -> NAD + QH2 in the cytosol. NADH:ubiquinone oxidoreductase (EC 7.1.1.2, 1.6.5.3), encoded by gnl_Prokka_MAG1_2_698005_696332 and gnl_Prokka_MAG1_2_1081963_1080737 and gnl_Prokka_MAG1_2_1953057_1952374 and gnl_Prokka_MAG1_2_1082178_1081801.

nitrate reduction VIIIb (dissimilatory)
- H+ + NADH + Q -> NAD + QH2 in the cytosol. NADH:ubiquinone oxidoreductase (EC 7.1.1.2, 1.6.5.3), encoded by gnl_Prokka_MAG1_2_698005_696332 and gnl_Prokka_MAG1_2_1081963_1080737 and gnl_Prokka_MAG1_2_1953057_1952374 and gnl_Prokka_MAG1_2_1082178_1081801.

menaquinol-4 biosynthesis II
- H+ + NADH + Q -> NAD + QH2 in the cytosol. NADH:ubiquinone oxidoreductase (EC 7.1.1.2, 1.6.5.3), encoded by gnl_Prokka_MAG1_2_698005_696332 and gnl_Prokka_MAG1_2_1081963_1080737 and gnl_Prokka_MAG1_2_1953057_1952374 and gnl_Prokka_MAG1_2_1082178_1081801.

coenzyme B/coenzyme M regeneration I (methanophenazine-dependent)
- Coenzyme F420 + H2 -> Reduced coenzyme F420 in the cytosol. Hydrogen:Coenzyme F420 oxidoreductase (EC 1.12.98.1), encoded by gnl_Prokka_MAG1_2_1565140_1563776 and gnl_Prokka_MAG1_2_1562319_1561453 and gnl_Prokka_MAG1_2_1563100_1562327.

phospholipases
- H2O + Phosphatidylinositol-4,5-bisphosphate -> Ins(1,4,5)P3 + 1,2-Diacyl-sn-glycerol in the cytosol. 1-Phosphatidyl-1D-myo-inositol-4,5-bisphosphate inositoltrisphosphohydrolase (EC 3.1.4.11), encoded by gnl_Prokka_MAG1_2_741640_740552.

D-myo-inositol-5-phosphate metabolism
- H2O + Phosphatidylinositol-4,5-bisphosphate -> Ins(1,4,5)P3 + 1,2-Diacyl-sn-glycerol in the cytosol. 1-Phosphatidyl-1D-myo-inositol-4,5-bisphosphate inositoltrisphosphohydrolase (EC 3.1.4.11), encoded by gnl_Prokka_MAG1_2_741640_740552.

phosphatidate metabolism, as a signaling molecule
- H2O + Phosphatidylinositol-4,5-bisphosphate -> Ins(1,4,5)P3 + 1,2-Diacyl-sn-glycerol in the cytosol. 1-Phosphatidyl-1D-myo-inositol-4,5-bisphosphate inositoltrisphosphohydrolase (EC 3.1.4.11), encoded by gnl_Prokka_MAG1_2_741640_740552.

2-arachidonoylglycerol biosynthesis
- H2O + Phosphatidylinositol-4,5-bisphosphate -> Ins(1,4,5)P3 + 1,2-Diacyl-sn-glycerol in the cytosol. 1-Phosphatidyl-1D-myo-inositol-4,5-bisphosphate inositoltrisphosphohydrolase (EC 3.1.4.11), encoded by gnl_Prokka_MAG1_2_741640_740552.

diphthamide biosynthesis II (eukaryotes)
- NH3 + ATP + Diphthine -> H+ + ADP + Phosphate + Diphthamide in the cytosol. Diphthine:ammonia ligase (ADP-forming) (EC 6.3.1.14, 6.3.2.22), encoded by gnl_Prokka_MAG1_2_1865501_1864824.

L-selenocysteine biosynthesis I (bacteria)
- ATP + L-Serine + tRNA(Ser) <-> 2 H+ + AMP + PPi + L-Seryl-tRNA(Ser) in the cytosol. L-Serine:tRNA(Ser) ligase (AMP-forming) (EC 6.1.1.11), encoded by gnl_Prokka_MAG1_2_1727733_1726459.

L-selenocysteine biosynthesis II (archaea and eukaryotes)
- ATP + L-Serine + tRNA(Ser) <-> 2 H+ + AMP + PPi + L-Seryl-tRNA(Ser) in the cytosol. L-Serine:tRNA(Ser) ligase (AMP-forming) (EC 6.1.1.11), encoded by gnl_Prokka_MAG1_2_1727733_1726459.

lipid IVA biosynthesis
- HMA + UDP-3-O-(beta-hydroxymyristoyl)-D-glucosamine -> H+ + ACP + UDP-2,3-bis(3-hydroxytetradecanoyl)glucosamine in the cytosol. (3R)-3-hydroxymyristoyl-[acyl-carrier protein]:UDP-3-O-[(3R)-3-hydroxymyristoyl]-alpha-D-glucosamine N-acetyltransferase (EC 2.3.1.191), encoded by gnl_Prokka_MAG1_2_1044934_1045722.

lipid IVA biosynthesis (2,3-diamino-2,3-dideoxy-D-glucopyranose-containing)
- HMA + UDP-3-O-(beta-hydroxymyristoyl)-D-glucosamine -> H+ + ACP + UDP-2,3-bis(3-hydroxytetradecanoyl)glucosamine in the cytosol. (3R)-3-hydroxymyristoyl-[acyl-carrier protein]:UDP-3-O-[(3R)-3-hydroxymyristoyl]-alpha-D-glucosamine N-acetyltransferase (EC 2.3.1.191), encoded by gnl_Prokka_MAG1_2_1044934_1045722.

lipid IVA biosynthesis (Vibrio cholerae serogroup O1 El Tor)
- HMA + UDP-3-O-(beta-hydroxymyristoyl)-D-glucosamine -> H+ + ACP + UDP-2,3-bis(3-hydroxytetradecanoyl)glucosamine in the cytosol. (3R)-3-hydroxymyristoyl-[acyl-carrier protein]:UDP-3-O-[(3R)-3-hydroxymyristoyl]-alpha-D-glucosamine N-acetyltransferase (EC 2.3.1.191), encoded by gnl_Prokka_MAG1_2_1044934_1045722.

lipid IVA biosynthesis (P. putida)
- HMA + UDP-3-O-(beta-hydroxymyristoyl)-D-glucosamine -> H+ + ACP + UDP-2,3-bis(3-hydroxytetradecanoyl)glucosamine in the cytosol. (3R)-3-hydroxymyristoyl-[acyl-carrier protein]:UDP-3-O-[(3R)-3-hydroxymyristoyl]-alpha-D-glucosamine N-acetyltransferase (EC 2.3.1.191), encoded by gnl_Prokka_MAG1_2_1044934_1045722.

lipid IVA biosynthesis (P. gingivalis)
- HMA + UDP-3-O-(beta-hydroxymyristoyl)-D-glucosamine -> H+ + ACP + UDP-2,3-bis(3-hydroxytetradecanoyl)glucosamine in the cytosol. (3R)-3-hydroxymyristoyl-[acyl-carrier protein]:UDP-3-O-[(3R)-3-hydroxymyristoyl]-alpha-D-glucosamine N-acetyltransferase (EC 2.3.1.191), encoded by gnl_Prokka_MAG1_2_1044934_1045722.

lipid IVA biosynthesis (generic)
- HMA + UDP-3-O-(beta-hydroxymyristoyl)-D-glucosamine -> H+ + ACP + UDP-2,3-bis(3-hydroxytetradecanoyl)glucosamine in the cytosol. (3R)-3-hydroxymyristoyl-[acyl-carrier protein]:UDP-3-O-[(3R)-3-hydroxymyristoyl]-alpha-D-glucosamine N-acetyltransferase (EC 2.3.1.191), encoded by gnl_Prokka_MAG1_2_1044934_1045722.

lipid IVA biosynthesis (H. pylori)
- HMA + UDP-3-O-(beta-hydroxymyristoyl)-D-glucosamine -> H+ + ACP + UDP-2,3-bis(3-hydroxytetradecanoyl)glucosamine in the cytosol. (3R)-3-hydroxymyristoyl-[acyl-carrier protein]:UDP-3-O-[(3R)-3-hydroxymyristoyl]-alpha-D-glucosamine N-acetyltransferase (EC 2.3.1.191), encoded by gnl_Prokka_MAG1_2_1044934_1045722.

nitrogen fixation I (ferredoxin)
- 16 H2O + 16 ATP + 8 Reducedferredoxin + N2 -> 6 H+ + 2 NH3 + 16 ADP + 16 Phosphate + 8 Oxidizedferredoxin + H2 in the cytosol. reduced ferredoxin:dinitrogen oxidoreductase (ATP-hydrolysing) (EC 1.18.6.1), encoded by gnl_Prokka_MAG1_2_472724_471909.
- 8 H2O + 8 ATP + 4 Reducedferredoxin + Ethyne -> 4 H+ + 8 ADP + 8 Phosphate + 4 Oxidizedferredoxin + H2 + Ethylene in the cytosol. reduced ferredoxin:acetylene oxidoreductase (ATP-hydrolysing) (EC 1.18.6.1), encoded by gnl_Prokka_MAG1_2_472724_471909.

nitrogen fixation II (flavodoxin)
- 16 H2O + 16 ATP + N2 + 4 Reduced flavodoxin -> 18 H+ + 2 NH3 + 16 ADP + 16 Phosphate + H2 + 4 Oxidized flavodoxin in the cytosol. Reduced flavodoxin:dinitrogen oxidoreductase (ATP-hydrolysing) (EC 1.19.6.1), encoded by gnl_Prokka_MAG1_2_1667449_1668498 and (gnl_Prokka_MAG1_2_472724_471909 or gnl_Prokka_MAG1_2_1590604_1591395).

atrazine degradation I (aerobic)
- H2O + Atrazine <-> H+ + Cl- + Hydroxyatrazine in the cytosol. Atrazine chlorohydrolase (EC 3.8.1.8), encoded by gnl_Prokka_MAG1_2_1924713_1925690.

atrazine degradation III
- H2O + Atrazine <-> H+ + Cl- + Hydroxyatrazine in the cytosol. Atrazine chlorohydrolase (EC 3.8.1.8), encoded by gnl_Prokka_MAG1_2_1924713_1925690.

polymyxin resistance
- L-Glutamate + UDP-L-Ara4O <-> 2-Oxoglutarate + UDP-L-Ara4N in the cytosol. rxn07474 (EC 2.6.1.92, 2.6.1.87), encoded by gnl_Prokka_MAG1_2_1810611_1811699 or gnl_Prokka_MAG1_2_120409_121479 or gnl_Prokka_MAG1_2_2154730_2155773.
- H+ + Undecaprenylphosphate + UDP-L-Ara4FN <-> UDP + Undecaprenyl phosphate alpha-L-Ara4FN in the cytosol. UDP-4-deoxy-4-formamido-L-arabinose:undecaprenyl-phosphate 4-deoxy-4-formamido-L-arabinosyltransferase (EC 2.4.2.53, 2.7.8.30), encoded by gnl_Prokka_MAG1_2_326336_325449 or gnl_Prokka_MAG1_2_1431658_1430870.

4-amino-2-methyl-5-diphosphomethylpyrimidine biosynthesis
- H2O + NAD + AIR -> 4 H+ + NADH + 2 Formate + 4-Amino-5-phosphomethyl-2-methylpyrimidine in the cytosol. 4-amino-2-methyl-5-phosphomethylpyrimidine synthetase (EC 4.1.99.17), encoded by gnl_Prokka_MAG1_2_384052_382781 or gnl_Prokka_MAG1_2_1269218_1267980.
- S-Adenosyl-L-methionine + AIR -> 2 H+ + Formate + L-Methionine + 5'-Deoxyadenosine + CO + 4-Amino-5-phosphomethyl-2-methylpyrimidine in the cytosol. thiC (gene name) (EC 4.1.99.17), encoded by gnl_Prokka_MAG1_2_384052_382781 or gnl_Prokka_MAG1_2_1269218_1267980.

glycogen biosynthesis II (from UDP-D-Glucose)
- branching glycogen -> Glycogen in the cytosol. 1,4-alpha-glucan branching enzyme (glycogen -> bglycogen) (EC 2.4.1.18), encoded by gnl_Prokka_MAG1_2_2320443_2318518.
- Amylose <-> Glycogen in the cytosol. 1,4-alpha-glucan branching enzyme (EC 2.4.1.18), encoded by gnl_Prokka_MAG1_2_2320443_2318518.

octaprenyl diphosphate biosynthesis
- 5 Isopentenyldiphosphate + Farnesyldiphosphate -> 5 H+ + 5 PPi + Farnesylfarnesylgeraniol in the cytosol. (2E,6E)-farnesyl-diphosphate:isopentenyl-diphosphate farnesyltranstransferase (adding 5 isopentenyl units) (EC 2.5.1.90), encoded by gnl_Prokka_MAG1_2_196883_197839.

pyruvate to cytochrome bo oxidase electron transfer
- Pyruvate + H2O + Ubiquinone-8 -> CO2 + Acetate + Ubiquinol-8 in the cytosol. pyruvic (cytochrome b1) dehydrogenase (EC 1.2.5.1, 1.2.2.2), encoded by gnl_Prokka_MAG1_2_2293952_2292333.

pyruvate to cytochrome bd oxidase electron transfer
- Pyruvate + H2O + Ubiquinone-8 -> CO2 + Acetate + Ubiquinol-8 in the cytosol. pyruvic (cytochrome b1) dehydrogenase (EC 1.2.5.1, 1.2.2.2), encoded by gnl_Prokka_MAG1_2_2293952_2292333.

citrate lyase activation
- ATP + Dephospho-CoA <-> Adenine + 2'-(5''-triphosphoribosyl)-3'-dephospho-CoA in the cytosol. ATP:3'-dephospho-CoA 5-triphosphoribosyltransferase (EC 2.4.2.52, 2.7.8.25), encoded by gnl_Prokka_MAG1_2_1664455_1663655.

malonate decarboxylase activation
- ATP + Dephospho-CoA <-> Adenine + 2'-(5''-triphosphoribosyl)-3'-dephospho-CoA in the cytosol. ATP:3'-dephospho-CoA 5-triphosphoribosyltransferase (EC 2.4.2.52, 2.7.8.25), encoded by gnl_Prokka_MAG1_2_1664455_1663655.

juvenile hormone III biosynthesis II
- H2O + Farnesyldiphosphate -> H+ + PPi + 2-trans,6-trans-Farnesol in the cytosol. trans,trans-Farnesyl-diphosphate diphosphohydrolase (EC 3.1.7.6), no gene assigned.

L-cysteine biosynthesis II (tRNA-dependent)
- ATP + phosphoserine + tRNA(Cys) -> H+ + AMP + PPi + O-Phosphoseryl-tRNA(Cys) in the cytosol. O-phospho-L-serine:tRNA(Cys) ligase (AMP-forming) (EC 6.1.1.27), encoded by gnl_Prokka_MAG1_2_97763_99337.
- H2O + O-Phosphoseryl-tRNA(Cys) + H2S -> Phosphate + L-Cysteine + tRNA(Cys) in the cytosol. Cys-tRNA synthase (EC 2.5.1.73), encoded by gnl_Prokka_MAG1_2_1787465_1788640.

mannosylfructose biosynthesis
- 2 H+ + D-fructose-6-phosphate + GDP-mannose <-> GDP + Mannosylfructose 6-phosphate in the cytosol. GDP-mannose: D-fructose-6-phosphate 2-alpha-D-mannosyltransferase (EC 2.4.1.246), encoded by gnl_Prokka_MAG1_2_1600036_1598834.
- 2 H+ + GDP-mannose + 6-O-phosphonato-beta-D-fructofuranose <-> GDP + Mannosylfructose 6-phosphate in the cytosol. GDP-mannose: D-fructose-6-phosphate 2-alpha-D-mannosyltransferase (EC 2.4.1.246), encoded by gnl_Prokka_MAG1_2_1600036_1598834.

Entner-Doudoroff shunt
- (2R)-2-hydroxy-4-oxopentanedioate <-> Glyoxalate + Pyruvate in the cytosol. D-4-Hydroxy-2-oxoglutarate glyoxylate-lyase (EC 4.1.1.112, 4.1.1.3, 7.2.4.2), encoded by gnl_Prokka_MAG1_2_510306_508606.

D-galacturonate degradation I
- (2R)-2-hydroxy-4-oxopentanedioate <-> Glyoxalate + Pyruvate in the cytosol. D-4-Hydroxy-2-oxoglutarate glyoxylate-lyase (EC 4.1.1.112, 4.1.1.3, 7.2.4.2), encoded by gnl_Prokka_MAG1_2_510306_508606.

trans-4-hydroxy-L-proline degradation I
- 2-Oxoglutarate + (2S,4R)-2-amino-4-hydroxypentanedioate <-> L-Glutamate + (2R)-2-hydroxy-4-oxopentanedioate in the cytosol. L-erythro-4-Hydroxyglutamate:2-oxoglutarate aminotransferase (EC 2.6.1.1), encoded by gnl_Prokka_MAG1_2_858536_857388 or gnl_Prokka_MAG1_2_1263379_1262255 or gnl_Prokka_MAG1_2_1451300_1450218 or gnl_Prokka_MAG1_2_898472_899629.
- (2R)-2-hydroxy-4-oxopentanedioate <-> Glyoxalate + Pyruvate in the cytosol. D-4-Hydroxy-2-oxoglutarate glyoxylate-lyase (EC 4.1.1.112, 4.1.1.3, 7.2.4.2), encoded by gnl_Prokka_MAG1_2_510306_508606.

4-deoxy-L-threo-hex-4-enopyranuronate degradation
- (2R)-2-hydroxy-4-oxopentanedioate <-> Glyoxalate + Pyruvate in the cytosol. D-4-Hydroxy-2-oxoglutarate glyoxylate-lyase (EC 4.1.1.112, 4.1.1.3, 7.2.4.2), encoded by gnl_Prokka_MAG1_2_510306_508606.

D-fructuronate degradation
- (2R)-2-hydroxy-4-oxopentanedioate <-> Glyoxalate + Pyruvate in the cytosol. D-4-Hydroxy-2-oxoglutarate glyoxylate-lyase (EC 4.1.1.112, 4.1.1.3, 7.2.4.2), encoded by gnl_Prokka_MAG1_2_510306_508606.

D-glucosaminate degradation
- (2R)-2-hydroxy-4-oxopentanedioate <-> Glyoxalate + Pyruvate in the cytosol. D-4-Hydroxy-2-oxoglutarate glyoxylate-lyase (EC 4.1.1.112, 4.1.1.3, 7.2.4.2), encoded by gnl_Prokka_MAG1_2_510306_508606.

3,6-anhydro-alpha-L-galactopyranose degradation
- (2R)-2-hydroxy-4-oxopentanedioate <-> Glyoxalate + Pyruvate in the cytosol. D-4-Hydroxy-2-oxoglutarate glyoxylate-lyase (EC 4.1.1.112, 4.1.1.3, 7.2.4.2), encoded by gnl_Prokka_MAG1_2_510306_508606.

heptaprenyl diphosphate biosynthesis
- 4 Isopentenyldiphosphate + Farnesyldiphosphate -> 4 H+ + 4 PPi + all-trans-Heptaprenyl diphosphate in the cytosol. (2E,6E)-farnesyl-diphosphate:isopentenyl-diphosphate farnesyltranstransferase (adding 4 isopentenyl units) (EC 2.5.1.30), encoded by gnl_Prokka_MAG1_2_196883_197839.
- Isopentenyldiphosphate + all-trans-Hexaprenyl diphosphate -> H+ + PPi + all-trans-Heptaprenyl diphosphate in the cytosol. all-trans-heptaprenyl-diphosphate synthase (EC 2.5.1.30), encoded by gnl_Prokka_MAG1_2_196883_197839.

succinate fermentation to butanoate
- H+ + NADPH + Succinyl-CoA <-> NADP + CoA + 4-Oxobutanoate in the cytosol. succinate-semialdehyde:NADP+ oxidoreductase (CoA-acylating) (EC 1.2.1.76), encoded by gnl_Prokka_MAG1_2_36964_37983.

crotonyl-CoA/ethylmalonyl-CoA/hydroxybutyryl-CoA cycle (engineered)
- H+ + NADPH + Succinyl-CoA <-> NADP + CoA + 4-Oxobutanoate in the cytosol. succinate-semialdehyde:NADP+ oxidoreductase (CoA-acylating) (EC 1.2.1.76), encoded by gnl_Prokka_MAG1_2_36964_37983.

phosphopantothenate biosynthesis III (archaebacteria)
- ATP + Pantoate -> H+ + ADP + (2R)-2-hydroxy-3,3-dimethyl-4-(phosphonatooxy)butanoate in the cytosol. ATP:(R)-pantoate 4-phosphotransferase (EC 2.7.1.169), encoded by gnl_Prokka_MAG1_2_569325_570113.
- ATP + beta-Alanine + (2R)-2-hydroxy-3,3-dimethyl-4-(phosphonatooxy)butanoate -> 2 H+ + AMP + PPi + 4-phosphopantothenate in the cytosol. (R)-4-phosphopantoate:beta-alanine ligase (AMP-forming) (EC 6.3.2.36), encoded by gnl_Prokka_MAG1_2_570146_570874.

factor 420 polyglutamylation
- L-Glutamate + GTP + 10-[(2S,3S,4R)-5-{[(1S)-1-carboxylatoethyl phosphonato]oxy}-2,3,4-trihydroxypentyl]-8-hydroxy- 2,4-dioxo-2H,3H,4H,10H-pyrimido[4,5-b]quinolin-3-ide -> H+ + Phosphate + GDP + Coenzyme F420-1 in the cytosol. L-glutamate:coenzyme F420-0 ligase (GDP-forming) (EC 6.3.2.31), encoded by gnl_Prokka_MAG1_2_1923748_1924479.
- L-Glutamate + GTP + Coenzyme F420-1 -> H+ + Phosphate + GDP + Coenzyme F420 in the cytosol. L-glutamate:coenzyme F420-1 ligase (GDP-forming) (EC 6.3.2.34), encoded by gnl_Prokka_MAG1_2_1923748_1924479.

L-alanine biosynthesis III
- L-Cysteine + a [ThiI sulfur-carrier protein]-L-cysteine -> L-Alanine + a ThiI persulfide in the cytosol. RXN-9787 (EC 2.8.1.7), encoded by gnl_Prokka_MAG1_2_2412052_2413215.
- 2 Reducedferredoxin + a ThiI persulfide + Adenylated-ThiS-Proteins -> AMP + 2 Oxidizedferredoxin + a [ThiI sulfur-carrier protein]-L-cysteine + C-terminal Gly-NH-CH(2)-C(O)SH residue in the cytosol. RXN-9788 (EC 2.8.1.7), encoded by gnl_Prokka_MAG1_2_2412052_2413215.

molybdopterin biosynthesis
- L-Cysteine + a [ThiI sulfur-carrier protein]-L-cysteine -> L-Alanine + a ThiI persulfide in the cytosol. RXN-9787 (EC 2.8.1.7), encoded by gnl_Prokka_MAG1_2_2412052_2413215.
- 2 Reducedferredoxin + a ThiI persulfide + Adenylated-ThiS-Proteins -> AMP + 2 Oxidizedferredoxin + a [ThiI sulfur-carrier protein]-L-cysteine + C-terminal Gly-NH-CH(2)-C(O)SH residue in the cytosol. RXN-9788 (EC 2.8.1.7), encoded by gnl_Prokka_MAG1_2_2412052_2413215.

thiazole component of thiamine diphosphate biosynthesis II
- L-Cysteine + a [ThiI sulfur-carrier protein]-L-cysteine -> L-Alanine + a ThiI persulfide in the cytosol. RXN-9787 (EC 2.8.1.7), encoded by gnl_Prokka_MAG1_2_2412052_2413215.
- 2 Reducedferredoxin + a ThiI persulfide + Adenylated-ThiS-Proteins -> AMP + 2 Oxidizedferredoxin + a [ThiI sulfur-carrier protein]-L-cysteine + C-terminal Gly-NH-CH(2)-C(O)SH residue in the cytosol. RXN-9788 (EC 2.8.1.7), encoded by gnl_Prokka_MAG1_2_2412052_2413215.

thiazole component of thiamine diphosphate biosynthesis I
- L-Cysteine + a [ThiI sulfur-carrier protein]-L-cysteine -> L-Alanine + a ThiI persulfide in the cytosol. RXN-9787 (EC 2.8.1.7), encoded by gnl_Prokka_MAG1_2_2412052_2413215.
- 2 Reducedferredoxin + a ThiI persulfide + Adenylated-ThiS-Proteins -> AMP + 2 Oxidizedferredoxin + a [ThiI sulfur-carrier protein]-L-cysteine + C-terminal Gly-NH-CH(2)-C(O)SH residue in the cytosol. RXN-9788 (EC 2.8.1.7), encoded by gnl_Prokka_MAG1_2_2412052_2413215.

[2Fe-2S] iron-sulfur cluster biosynthesis
- L-Cysteine + a [ThiI sulfur-carrier protein]-L-cysteine -> L-Alanine + a ThiI persulfide in the cytosol. RXN-9787 (EC 2.8.1.7), encoded by gnl_Prokka_MAG1_2_2412052_2413215.
- 2 Reducedferredoxin + a ThiI persulfide + Adenylated-ThiS-Proteins -> AMP + 2 Oxidizedferredoxin + a [ThiI sulfur-carrier protein]-L-cysteine + C-terminal Gly-NH-CH(2)-C(O)SH residue in the cytosol. RXN-9788 (EC 2.8.1.7), encoded by gnl_Prokka_MAG1_2_2412052_2413215.

bis(guanylyl molybdopterin) cofactor sulfurylation
- L-Cysteine + a [ThiI sulfur-carrier protein]-L-cysteine -> L-Alanine + a ThiI persulfide in the cytosol. RXN-9787 (EC 2.8.1.7), encoded by gnl_Prokka_MAG1_2_2412052_2413215.
- 2 Reducedferredoxin + a ThiI persulfide + Adenylated-ThiS-Proteins -> AMP + 2 Oxidizedferredoxin + a [ThiI sulfur-carrier protein]-L-cysteine + C-terminal Gly-NH-CH(2)-C(O)SH residue in the cytosol. RXN-9788 (EC 2.8.1.7), encoded by gnl_Prokka_MAG1_2_2412052_2413215.

cytidylyl molybdenum cofactor sulfurylation
- L-Cysteine + a [ThiI sulfur-carrier protein]-L-cysteine -> L-Alanine + a ThiI persulfide in the cytosol. RXN-9787 (EC 2.8.1.7), encoded by gnl_Prokka_MAG1_2_2412052_2413215.
- 2 Reducedferredoxin + a ThiI persulfide + Adenylated-ThiS-Proteins -> AMP + 2 Oxidizedferredoxin + a [ThiI sulfur-carrier protein]-L-cysteine + C-terminal Gly-NH-CH(2)-C(O)SH residue in the cytosol. RXN-9788 (EC 2.8.1.7), encoded by gnl_Prokka_MAG1_2_2412052_2413215.

THIAZOLE-SYN-GS1
- L-Cysteine + a [ThiI sulfur-carrier protein]-L-cysteine -> L-Alanine + a ThiI persulfide in the cytosol. RXN-9787 (EC 2.8.1.7), encoded by gnl_Prokka_MAG1_2_2412052_2413215.
- 2 Reducedferredoxin + a ThiI persulfide + Adenylated-ThiS-Proteins -> AMP + 2 Oxidizedferredoxin + a [ThiI sulfur-carrier protein]-L-cysteine + C-terminal Gly-NH-CH(2)-C(O)SH residue in the cytosol. RXN-9788 (EC 2.8.1.7), encoded by gnl_Prokka_MAG1_2_2412052_2413215.

phytate degradation I
- H2O + D-glucose-6-phosphate -> Phosphate + L-Inositol in the cytosol. myo-Inositol Synthesis (EC 5.5.1.4), encoded by gnl_Prokka_MAG1_2_1765169_1766269.

D-myo-inositol (1,4,5)-trisphosphate degradation
- H2O + D-glucose-6-phosphate -> Phosphate + L-Inositol in the cytosol. myo-Inositol Synthesis (EC 5.5.1.4), encoded by gnl_Prokka_MAG1_2_1765169_1766269.

tetrahydromethanopterin biosynthesis
- PRPP + 4-Hydroxybenzoate -> CO2 + PPi + (1S)-1,4-anhydro-1-(4-hydroxyphenyl)-5-O-phosphonato-D-ribitol in the cytosol. beta-ribofuranosylaminobenzene-5'-phosphate synthase (EC 2.4.2.54), encoded by gnl_Prokka_MAG1_2_1483941_1482976.
- 4-(beta-D-ribofuranosyl)-N-succinylaminobenzene 5'-phosphate -> Fumarate + (1S)-1-(4-aminophenyl)-1,4-anhydro-5-O-phosphonato-D-ribitol in the cytosol. 4-(beta-D-ribofuranosyl)-N-succinylaminobenzene 5'-phosphate lyase (EC 4.3.2.-), encoded by gnl_Prokka_MAG1_2_2053903_2055228.

coenzyme B/coenzyme M regeneration IV (H2-dependent)
- CoM-S-S-CoB + 2 Oxidizedferredoxin + 2 H2 -> H+ + HTP + 2 Reducedferredoxin + CoM in the cytosol. H2:CoB-CoM heterodisulfide,ferredoxin reductase (EC 1.8.98.5), encoded by gnl_Prokka_MAG1_2_1016507_1014531 and gnl_Prokka_MAG1_2_1017430_1016552.

coenzyme B/coenzyme M regeneration III (coenzyme F420-dependent)
- 2 Reduced coenzyme F420 + CoM-S-S-CoB + 2 Oxidizedferredoxin -> H+ + 2 Coenzyme F420 + HTP + 2 Reducedferredoxin + CoM in the cytosol. coenzyme F420:CoB-CoM heterodisulfide,ferredoxin reductase (EC 1.8.98.4), encoded by gnl_Prokka_MAG1_2_1016504_1014114 and gnl_Prokka_MAG1_2_1017430_1016552.

coenzyme B/coenzyme M regeneration II (ferredoxin-dependent)
- 3 H+ + CoM-S-S-CoB + 2 Reducedferredoxin -> HTP + 2 Oxidizedferredoxin + CoM in the cytosol. ferredoxin:CoB-CoM heterodisulfide reductase (EC 1.8.7.3), encoded by gnl_Prokka_MAG1_2_1016504_1014114 and gnl_Prokka_MAG1_2_1017430_1016552.

coenzyme B/coenzyme M regeneration V (formate-dependent)
- H+ + 2 Formate + CoM-S-S-CoB + 2 Oxidizedferredoxin -> 2 CO2 + HTP + 2 Reducedferredoxin + CoM in the cytosol. formate:CoB-CoM heterodisulfide,ferredoxin reductase (EC 1.8.98.6), encoded by gnl_Prokka_MAG1_2_1016564_1014132 and (gnl_Prokka_MAG1_2_2039758_2040888 or gnl_Prokka_MAG1_2_2000055_2001194) and gnl_Prokka_MAG1_2_1017430_1016552.

cellulose degradation II (fungi)
- 4 Cellulose + H2O -> Cellotetraose in the extracellular space. Exo-cellulase (EC 3.2.1.4), encoded by gnl_Prokka_MAG1_2_1450206_1449190.